KBase model GCF_000164695.2: Fatty acid elongation
Organism: Rothia dentocariosa ATCC 17931
5 reactions and 1 gene.
The model file names no subsystems; reactions are grouped by the subsystem or pathway that their identifiers have in BiGG, VMH, KEGG or MetaCyc, so a group may be only a fragment of its pathway.

1. (S)-Hydroxydecanoyl-CoA hydro-lyase, EC 4.2.1.17, 4.2.1.74
   (S)-Hydroxydecanoyl-CoA ⇌ H2O + (2E)-Decenoyl-CoA  (cytosol)
   Genes: HMPREF0733_RS02845

2. (S)-3-Hydroxydodecanoyl-CoA hydro-lyase, EC 4.2.1.17, 4.2.1.74
   (S)-3-Hydroxydodecanoyl-CoA ⇌ H2O + (2E)-Dodecenoyl-CoA  (cytosol)
   Genes: HMPREF0733_RS02845

3. (S)-3-Hydroxyhexadecanoyl-CoA hydro-lyase, EC 4.2.1.17, 4.2.1.74
   (S)-3-Hydroxyhexadecanoyl-CoA ⇌ H2O + (2E)-Hexadecenoyl-CoA  (cytosol)
   Genes: HMPREF0733_RS02845

4. (S)-Hydroxyoctanoyl-CoA hydro-lyase, EC 4.2.1.17, 4.2.1.74
   (S)-Hydroxyoctanoyl-CoA ⇌ H2O + (2E)-Octenoyl-CoA  (cytosol)
   Genes: HMPREF0733_RS02845

5. (S)-3-Hydroxytetradecanoyl-CoA hydro-lyase, EC 4.2.1.17, 4.2.1.74
   (S)-3-Hydroxytetradecanoyl-CoA ⇌ H2O + (2E)-Tetradecenoyl-CoA  (cytosol)
   Genes: HMPREF0733_RS02845